Starch and sucrose metabolism in Enterococcus faecalis SF105
Subsystem of AGORA2 Enterococcus faecalis SF105, a genome-scale metabolic model of Enterococcus faecalis SF105, version 2.01. It holds 10 reactions and 12 genes.

- cellobiose + H2O → 2 D-glucose in the cytosol. 1,4-beta-D-Glucan glucohydrolase (EC 3.2.1.21), encoded by UM9_RS13050 or UM9_RS11750 or UM9_RS13075 or UM9_RS17505 or UM9_RS14475.
- H2O + alpha-Methyl-D-glucoside ⇌ D-glucose + methanol in the cytosol. beta-glucosidase (methyl-alpha-D-glucoside) (EC 3.2.1.21), encoded by UM9_RS13050 or UM9_RS11750 or UM9_RS14475 or UM9_RS17505 or UM9_RS13075.
- H2O + beta-Methylglucoside ⇌ D-glucose + methanol in the cytosol. beta-glucosidase (EC 3.2.1.21), encoded by UM9_RS13075 or UM9_RS17505 or UM9_RS14475 or UM9_RS11750 or UM9_RS13050.
- Maltose + phosphate ⇌ beta D-Glucose 1-phosphate + D-glucose in the cytosol. Maltose phosphorylase (EC 2.4.1.8), encoded by UM9_RS11170 and unknown gene.
- phosphate + Trehalose ⇌ beta D-Glucose 1-phosphate + D-glucose in the cytosol. alpha,alpha-Trehalose:orthophosphate beta-D-glucosyltransferase (EC 2.4.1.64), encoded by unknown gene and UM9_RS11170.
- H2O + Sucrose 6-phosphate → D-Fructose + D-Glucose 6-phosphate in the cytosol. beta-fructofuranosidase (EC 3.2.1.26), no gene assigned.
- phosphate + alpha,alpha-Trehalose 6-phosphate ⇌ D-Glucose 1-phosphate + D-Glucose 6-phosphate in the cytosol. trehalose 6-phosphate:phosphate b-D-glucosyltransferase (EC 2.4.1.216), encoded by UM9_RS08110.
- H2O + Maltose → 2 D-glucose in the cytosol. Alpha-Glucosidase (EC 3.2.1.20), encoded by UM9_RS13560 or UM9_RS15515.
- H2O + Maltose 6-phosphate → D-Glucose 6-phosphate + D-glucose in the cytosol. maltose-6-phosphate hydrolase (EC 3.2.1.122), no gene assigned.
- Acetyl-CoA + Maltose ⇌ Acetyl-maltose + CoA in the cytosol. maltose O-acetyltransferase (EC 2.3.1.79), encoded by UM9_RS12060 or UM9_RS05215 or UM9_RS09070.

Genes: UM9_RS13050, UM9_RS11750, UM9_RS13075, UM9_RS17505, UM9_RS14475, UM9_RS13560, UM9_RS15515, UM9_RS12060, UM9_RS05215, UM9_RS09070, UM9_RS11170, UM9_RS08110